# Flagellar assembly - Mannheimia haemolytica USMARC_2286
KEGG pathway mhal02040
Organism: Mannheimia haemolytica USMARC_2286 (Prokaryotes > Bacteria > other Gammaproteobacteria > Mannheimia)
Projected from a reference pathway through KEGG orthologs, so not all of it need apply to this organism.
Class: Cellular Processes > Cell motility

## Genes
- N220_12235: amino acid ABC transporter substrate-binding protein [K02424]
- N220_02160: RNA polymerase sigma factor RpoD [K03086]

## Related pathways
- Bacterial chemotaxis; Bacterial secretion system
